One subsystem of Path2Models BMID000000140237, a genome-scale metabolic model of Campylobacter jejuni subsp. jejuni serotype HS:41 (strain ICDCCJ07001): 12 reactions and 8 genes.
The model assigns no subsystems; reactions are grouped by the KEGG pathway of their KEGG reaction, so a group may be only a fragment of its pathway. Arrows are two-way because the pipeline did not curate directions.

reaction | equation | compartment | EC | gene rule | PMID
1-Deoxy-D-xylulose-5-phosphate pyruvate-lyase (carboxylating) | H(+) + pyruvate + D-glyceraldehyde 3-phosphate <=> CO(2) + 1-deoxy-D-xylulose 5-phosphate(2-) | intracellular | 2.2.1.7 | ICDCCJ_294 | -
1-Deoxy-D-xylulose-5-phosphate isomeroreductase | H(+) + NADPH + 1-deoxy-D-xylulose 5-phosphate(2-) <=> 2-C-methyl-D-erythritol 4-phosphate(2-) + NADP(+) | intracellular | 1.1.1.267 | ICDCCJ_1278 | -
CTP: 2-C-Methyl-D-erythritol 4-phosphate cytidylyltransferase | H(+) + diphosphate(3-) + 4-CDP-2-C-methyl-D-erythritol(2-) <=> H(+) + 2-C-methyl-D-erythritol 4-phosphate(2-) + CTP(3-) | intracellular | 2.7.7.60 | ICDCCJ_1519 | -
dimethyallyl diphosphate:NADP+ oxidoreductase | Dimethylallyl diphosphate + H2O + NADP(+) <=> H(+) + NADPH + 1-hydroxy-2-methyl-2-(E)-butenyl 4-diphosphate | intracellular | 1.17.1.2 | ICDCCJ_849 | -
(E)-4-hydroxy-3-methylbut-2-en-1-yl-diphosphate:oxidized ferredoxin oxidoreductase (hydrating) | H(+) + 2-C-methyl-D-erythritol 2,4-cyclic diphosphate(2-) + 2 reduced ferredoxin <=> 2 oxidized ferredoxin + H2O + 1-hydroxy-2-methyl-2-(E)-butenyl 4-diphosphate | intracellular | 1.17.7.1 | ICDCCJ_623 | -
R08210 | Dimethylallyl diphosphate + H2O + NAD(+) <=> H(+) + NADH(2-) + 1-hydroxy-2-methyl-2-(E)-butenyl 4-diphosphate | intracellular | 1.17.1.2 | ICDCCJ_849 | -
isopentenyl-diphosphate:NAD(P)+ oxidoreductase | H2O + NADP(+) + Isopentenyl diphosphate <=> H(+) + NADPH + 1-hydroxy-2-methyl-2-(E)-butenyl 4-diphosphate | intracellular | 1.17.1.2 | ICDCCJ_849 | -
isopentenyl-diphosphate:NAD+ oxidoreductase | H2O + NAD(+) + Isopentenyl diphosphate <=> H(+) + NADH(2-) + 1-hydroxy-2-methyl-2-(E)-butenyl 4-diphosphate | intracellular | 1.17.1.2 | ICDCCJ_849 | -
ATP:4-(Cytidine 5'-diphospho)-2-C-methyl-D-erythritol 2-phosphotransferase | H(+) + 4-CDP-2-C-methyl-D-erythritol 2-phosphate + ADP <=> 4-CDP-2-C-methyl-D-erythritol(2-) + ATP | intracellular | 2.7.1.148 | ICDCCJ_1061 | -
2-Phospho-4-(cytidine 5'-diphospho)-2-C-methyl-D-erythritol CMP-lyase (cyclizing) | 4-CDP-2-C-methyl-D-erythritol 2-phosphate <=> 2-C-methyl-D-erythritol 2,4-cyclic diphosphate(2-) + CMP | intracellular | 4.6.1.12 | ICDCCJ_1519 | -
(2E,6E)-farnesyl-diphosphate:isopentenyl-diphosphate cistransferase (adding 8 isopentenyl units) | Farnesyl diphosphate + 8 Isopentenyl diphosphate <=> 8 diphosphate(3-) + Undecaprenyl diphosphate | intracellular | 2.5.1.31 | ICDCCJ_793 | -
CAAX protease | H2O + S-Farnesyl protein <=> a peptide + Protein C-terminal S-farnesyl-L-cysteine | intracellular | 3.4.22.-, 3.4.24.84 | ICDCCJ_658 | -

Genes: ICDCCJ_294, ICDCCJ_1278, ICDCCJ_1519, ICDCCJ_1061, ICDCCJ_623, ICDCCJ_849, ICDCCJ_793, ICDCCJ_658

Subsystem: Terpenoid backbone biosynthesis